525381.4 (emmamglass/PATHGENN): Phenylalanine, tyrosine and tryptophan biosynthesis
Organism: Streptococcus pneumoniae TCH8431/19A
19 reactions and 32 genes.
The model file names no subsystems; reactions are grouped by the subsystem or pathway that their identifiers have in BiGG, VMH, KEGG or MetaCyc, so a group may be only a fragment of its pathway.
Gene identifiers with a prefix, such as spn:SP_1700, appear to be sequence matches in KEGG and can belong to other species.

- H2O + Phosphoenolpyruvate + D-Erythrose4-phosphate → DAHP + Phosphate in the cytosol. Dahpsyn-Rxn.N (EC 2.5.1.54, 4.1.2.15), encoded by spn:SP_1700 or spn:SP_1701.
- DAHP → Phosphate + 5-Dehydroquinate in the cytosol. 3-Dehydroquinate-Synthase-Rxn.D (EC 4.2.3.4), encoded by spnn:T308_04150.
- 5-Dehydroquinate ⇌ 3-Dehydroshikimate + H2O in the cytosol. 3-DEHYDROQUINATE-DEHYDRATASE-RXN (EC 4.2.1.10), encoded by spnn:T308_04140.
- Shikimate + NADP ⇌ NADPH + H+ + 3-Dehydroshikimate in the cytosol. Shikimate 5-Dehydrogenase (EC 1.1.1.25, 1.1.1.282), encoded by spnn:T308_04145.
- Pretyrosine + H+ → CO2 + L-Phenylalanine + H2O in the cytosol. L-Arogenate hydro-lyase (decarboxylating) (EC 4.2.1.51, 4.2.1.91), encoded by mpri:MP3633_1170 or ean:Eab7_1174 or apm:HIMB5_00007260 or ipo:Ilyop_1568 or ful:C4N20_13790 or sfj:SAMEA4384070_4419 or snt:SPT_0904 or vow:A9237_17550 or dho:Dia5BBH33_14200 or hee:hmeg3_02475 or cace:CACET_c30780.
- Oxaloacetate + Pretyrosine ⇌ L-Aspartate + Prephenate in the cytosol. L-arogenate:2-oxoglutarate aminotransferase (EC 2.6.1.57, 2.6.1.78), encoded by mdv:C5Q96_00430.
- Prephenate + H+ → Phenylpyruvate + H2O + CO2 in the cytosol. Prephenate Dehydratase (EC 4.2.1.51, 4.2.1.91), encoded by mpri:MP3633_1170 or ean:Eab7_1174 or apm:HIMB5_00007260 or ipo:Ilyop_1568 or ful:C4N20_13790 or sfj:SAMEA4384070_4419 or snt:SPT_0904 or vow:A9237_17550 or dho:Dia5BBH33_14200 or hee:hmeg3_02475 or cace:CACET_c30780.
- NAD + Prephenate → p-hydroxyphenylpyruvate + NADH + CO2 in the cytosol. Prephenate Dehydrogenase (EC 1.3.1.12), encoded by spw:SPCG_1363.
- ATP + Shikimate ⇌ ADP + H+ + 3-phosphoshikimate in the cytosol. ATP:shikimate 3-phosphotransferase (EC 2.7.1.71), encoded by snt:SPT_0903.
- Phosphoenolpyruvate + 3-phosphoshikimate → 5-O--1-Carboxyvinyl-3-phosphoshikimate + Phosphate in the cytosol. 3-Phosphoshikimate 1-Carboxyvinyltransferase (EC 2.5.1.19), encoded by snt:SPT_0902.
- 5-O--1-Carboxyvinyl-3-phosphoshikimate → Phosphate + Chorismate in the cytosol. Chorismate Synthase (EC 4.2.3.5), encoded by sne:SPN23F13400.
- Chorismate → Prephenate in the cytosol. Chorismate Mutase (EC 5.4.99.5), encoded by spn:SP_1296.
- L-Glutamine + Chorismate → Anthranilate + Pyruvate + L-Glutamate + H+ in the cytosol. ANS (EC 4.1.3.27), encoded by bxe:Bxe_A0954 or snt:SPT_1739 or bba:Bd0234 or snt:SPT_1740.
- Anthranilate + PRPP → PPi + H+ + N-5-phosphoribosyl-anthranilate in the cytosol. ANPRT (EC 2.4.2.18), encoded by daa:AKL17_1428 or snt:SPT_1738.
- N-5-phosphoribosyl-anthranilate ⇌ 1-(2-carboxyphenylamino)-1-deoxyribulose 5-phosphate in the cytosol. Pra Isomerase (EC 5.3.1.24), encoded by snc:HMPREF0837_12040.
- H+ + 1-(2-carboxyphenylamino)-1-deoxyribulose 5-phosphate → H2O + CO2 + Indoleglycerol phosphate in the cytosol. 1-(2-Carboxyphenylamino)-1-deoxy-D-ribulose-5-phosphate (EC 4.1.1.48), encoded by snt:SPT_1737.
- Indoleglycerol phosphate ⇌ indol + Glyceraldehyde3-phosphate in the cytosol. (1S,2R)-1-C-(Indol-3-Yl)Glycerol 3-Phosphate D-Glyceraldehyde-3-Phosphate-Lyase (EC 4.1.2.8, 4.2.1.20), encoded by snt:SPT_1734 or snt:SPT_1735.
- L-Serine + indol → L-Tryptophan + H2O in the cytosol. L-Serine hydro-lyase (adding indoleglycerol-phosphate) (EC 4.2.1.122, 4.2.1.20), encoded by snt:SPT_1734 or snt:SPT_1735.
- NH3 + Chorismate → H2O + Pyruvate + H+ + Anthranilate in the cytosol. Chorismate Pyruvate-Lyase (Amino-Accepting; Anthranilate-Forming) (EC 4.1.3.27), encoded by bxe:Bxe_A0954 or snt:SPT_1739 or bba:Bd0234 or snt:SPT_1740.